AGORA2 Salmonella enterica subsp enterica serovar Paratyphi B str SPB7, a genome-scale metabolic model of Salmonella enterica subsp enterica serovar Paratyphi B str SPB7: subsystems with one or two reactions

Polycyclic aromatic hydrocarbon degradation
1. Salicylate hydroxylase (EC 1.14.13.1) (1H2NPTH)
   1-Hydroxy-2-naphthoate + 2 proton + Nicotinamide adenine dinucleotide - reduced + O2 -> 1,2-Naphthalenediol + Carbon dioxide + Water + Nicotinamide adenine dinucleotide  (cytosol)
   Genes: WP_000150106.1
2. salicylate,NADH:oxygen oxidoreductase (1-hydroxylating, decarboxylating) (SALCACD), EC 1.14.13.1
   proton + Nicotinamide adenine dinucleotide - reduced + O2 + Salicylic acid, o-Hydroxybenzoic acid -> Catechol + Carbon dioxide + Water + Nicotinamide adenine dinucleotide  (cytosol)
   Genes: WP_000150106.1

Chlorocyclohexane and chlorobenzene degradation
1. 2-chloro-2,5-dihydro-5-oxofuran-2-acetate lyase (decyclizing) (2CLDHOFAL)
   2-Chloro-cis,cis-muconate + proton <-> Hydrochloric Acid + trans-4-Carboxymethylenebut-2-en-4-olide  (cytosol)
   Genes: WP_001129708.1
2. (2R)-2-chloro-2,5-dihydro-5-oxofuran-2-acetate lyase (ring-opening) (2RCDHOFAL)
   2-Chloro-2,5-dihydro-5-oxofuran-2-acetate <-> 3-Chloro-cis,cis-muconate + proton  (cytosol)
   Genes: WP_001129708.1

Toluene degradation
1. (3S)-3-Hydroxyacyl-CoA:NAD+ oxidoreductase (3HACOAOR)
   (Hydroxymethylphenyl)succinyl-CoA + Nicotinamide adenine dinucleotide <-> Benzoylsuccinyl-CoA + proton + Nicotinamide adenine dinucleotide - reduced  (cytosol)
   Genes: SPAB_RS20090 or SPAB_RS02390
2. 4-Carboxymethyl-4-methylbut-2-en-1,4-olide methylmutase (CMMBMM)
   4-Methylmuconolactone <-> 3-Methylmuconolactone  (cytosol)
   Genes: WP_000098736.1

Carbon fixation pathways in prokaryotes
1. 3-Hydroxypropionyl-CoA hydro-lyase (3HPCOAHL)
   3-hydroxypropanoyl-CoA(4-) <-> Water + acryloyl-CoA(4-)  (cytosol)
   Genes: (SPAB_RS20090 or SPAB_RS02390) or (WP_001069113.1 or SPAB_RS05325)

alpha-Linolenic acid metabolism
1. 8-[(1R,2R)-3-oxo-2-{(Z)-pent-2-enyl}cyclopentyl]octanoate:NADP+ 4-oxidoreductase (3OPCPOOR)
   8-[(1R,2R)-3-Oxo-2-{(Z)-pent-2-enyl}cyclopentyl]octanoate + Nicotinamide adenine dinucleotide phosphate <-> 9(S),13(S)-12-Oxo-PDA + proton + Nicotinamide adenine dinucleotide phosphate - reduced  (cytosol)
   Genes: WP_000814342.1

Glycine, serine and threonine metabolism
1. 2-Aminobut-2-enoate aminohydrolase (spontaneous) (ABAH)
   2-Aminobut-2-enoate + Water <-> 2-Oxobutanoate + Ammonium  (cytosol)
   Genes: SPAB_RS04985

Phosphonate and phosphinate metabolism
1. 2 aminoethylphosphonate pyruvate transaminase (AEPPT), EC 2.6.1.37
   (2-Aminoethyl)phosphonate + Pyruvate -> L-alanine + Phosphonoacetaldehyde  (cytosol)
   Genes: SPAB_RS12865

Atrazine degradation
1. biuret amidohydrolase (BUAMDH)
   Biuret + Water <-> Allophanate + Ammonium  (cytosol)
   Genes: SPAB_RS17265 or WP_000114987.1
2. Biuret amidohydrolase (BURTADH)
   Biuret + Water + proton <-> Carbon dioxide + Ammonium + Urea  (cytosol)
   Genes: WP_000114987.1 or SPAB_RS17265

Transport, extracellular
1. Benzamide diffusion extracellular to periplasm (BZAMtex)
   Benzamide [extracellular space] <-> Benzamide [periplasm]

Benzoate degradation
1. 1,2-dihydrodihydroxybenzoate dehydrogenase (BZDIOLDH), EC 1.3.1.25
   cis-1,2-dihydroxycyclohexa-3,5-diene-1-carboxylate + Nicotinamide adenine dinucleotide -> Catechol + Carbon dioxide + proton + Nicotinamide adenine dinucleotide - reduced  (cytosol)
   Genes: WP_000145518.1
2. 4-Carboxy-2-hydroxymuconate semialdehyde Hydrolase (CHMSAH)
   4-Carboxy-2-hydroxymuconate semialdehyde + Water <-> 4-Carboxy-2-oxo-4-pentenoate + Formate + proton  (cytosol)
   Genes: WP_001098914.1 or SPAB_RS04505

C5-branched dibasic acid metabolism
1. (3S)-citryl-CoA oxaloacetate-lyase (acetyl-CoA-forming) (CCOAOAAL)
   (3S)-Citryl-CoA <-> Acetyl-CoA + proton + Oxaloacetate  (cytosol)
   Genes: WP_000478656.1 or SPAB_RS09460

Oxidative phosphorylation
1. Cytochrome c peroxidase (CCP), EC 1.11.1.5
   2 Ferrocytochrome C + Hydrogen peroxide + 2 proton -> 2 Ferricytochrome c + 2 Water  (cytosol)
   Genes: WP_000724469.1
2. Inorganic Diphosphatase (PPA), EC 3.6.1.1
   Water + Diphosphate -> proton + 2 hydrogenphosphate  (cytosol)
   Genes: (SPAB_RS22690 or WP_000055079.1) or WP_001231953.1

Biosynthesis of siderophore group nonribosomal peptides
1. isochorismatase (ICHORT), EC 3.3.2.1
   Water + Isochorismate -> 2,3-Dihydro-2,3-dihydroxybenzoate + Pyruvate  (cytosol)
   Genes: SPAB_RS12085 or WP_001007159.1
2. 2,3-dihydro-2,3-dihydroxybenzoate dehydrogenase (DHBD), EC 1.3.1.28
   2,3-Dihydro-2,3-dihydroxybenzoate + Nicotinamide adenine dinucleotide <-> 2,3-Dihydroxybenzoate + proton + Nicotinamide adenine dinucleotide - reduced  (cytosol)
   Genes: SPAB_RS12080

Nicotine degradation
1. 2,6-dihydroxypseudooxynicotine hydrolase (DHPONHL)
   2,6-Dihydroxypseudooxynicotine + Water <-> 2,6-Dihydroxypyridine + 4-Methylaminobutyrate + proton  (cytosol)
   Genes: SPAB_RS04505 or WP_001098914.1
2. 2,3-Dimethylmalate pyruvate-lyase (DMMPL)
   2,3-Dimethylmalate <-> Propionate + Pyruvate  (cytosol)
   Genes: WP_000640013.1

tRNA Charging
1. glutamyl-tRNA reductase (GLUTRR), EC 1.2.1.70
   L-Glutamyl-tRNA(Glu) + proton + Nicotinamide adenine dinucleotide phosphate - reduced -> L-Glutamate 1-semialdehyde + Nicotinamide adenine dinucleotide phosphate + tRNA (Glu)  (cytosol)
   Genes: SPAB_RS05935 or WP_000173208.1
2. Glutamyl-tRNA synthetase (GLUTRS), EC 6.1.1.17
   ATP + L-glutamate + tRNA (Glu) -> AMP + L-Glutamyl-tRNA(Glu) + Diphosphate  (cytosol)
   Genes: SPAB_RS02245

Inorganic ion metabolism
1. Hg:NADP+ oxidoreductase (HGOR)
   Mercury + Nicotinamide adenine dinucleotide phosphate <-> proton + Hg2+ + Nicotinamide adenine dinucleotide phosphate - reduced  (cytosol)
   Genes: SPAB_RS04380

Xylene degradation
1. 2-Hydroxy-6-oxo-7-methylocta-2,4-dienoate acylhydrolase (HMODAH)
   2-Hydroxy-6-oxo-7-methylocta-2,4-dienoate + Water <-> proton + Isobutyrate, 2-Methylpropanoate + 2-Oxopent-4-enoate  (cytosol)
   Genes: WP_001098914.1 or SPAB_RS04505
2. 2-hydroxymuconic semi-aldehyde (m-xylene) (HMSALD)
   Acetate + proton + 2-Oxopent-4-enoate <-> 2-Hydroxy-6-oxo-hept-2,4-dienoate + Water  (cytosol)
   Genes: SPAB_RS04505 or WP_001098914.1

Arachidonic acid metabolism
1. Glutathione Peroxidase (HMR_0960), EC 1.11.1.9
   5(S)-HPETE(1-) + 2 Reduced glutathione -> 5(S)-HETE + Oxidized glutathione + Water  (cytosol)
   Genes: WP_001181565.1 or SPAB_RS08140

Histone phosphorylation
1. [Protein]-L-serine epimerase (LSERE)
   Protein serine <-> [Protein]-D-serine  (cytosol)
   Genes: SPAB_RS20820 or WP_000201805.1
2. ATP:protein-L-histidine N(pi)-phosphotransferase (PHPT)
   ATP + Protein histidine -> ADP + proton + Protein N-pros-phosphohistidine  (cytosol)
   Genes: SPAB_RS16430 or SPAB_RS02650 or WP_000095689.1

Limonene and pinene degradation
1. cis-2-Methyl-5-isopropylhexa-2,5-dienal dehydrogenase (MIPHDDH)
   cis-2-Methyl-5-isopropylhexa-2,5-dienal + Water + Nicotinamide adenine dinucleotide <-> cis-2-Methyl-5-isopropylhexa-2,5-dienoic acid + 2 proton + Nicotinamide adenine dinucleotide - reduced  (cytosol)
   Genes: WP_001289141.1 or WP_000799937.1 or SPAB_RS17890
2. trans-2-Methyl-5-isopropylhexa-2,5-dienal dehydrogenase (TMIPHDH)
   Water + Nicotinamide adenine dinucleotide + trans-2-Methyl-5-isopropylhexa-2,5-dienal <-> 2 proton + Nicotinamide adenine dinucleotide - reduced + trans-2-Methyl-5-isopropylhexa-2,5-dienoic acid  (cytosol)
   Genes: SPAB_RS17890 or WP_001289141.1 or WP_000799937.1

Alkaloid synthesis
1. N-Methylputrescine:Oxygen Oxidoreductase (Deaminating) (NMPTRCOX), EC 1.4.3.6
   N-methylputrescinium(2+) + O2 -> 1-methylpyrrolinium + Hydrogen peroxide + Ammonium  (cytosol)
   Genes: WP_001094307.1

Chloroalkane and chloroalkene degradation
1. 3-Oxopropanoate hydro-lyase (OPHL)
   3-oxopropanoate <-> Water + Propynoate  (cytosol)
   Genes: WP_000157764.1

D-Arginine and D-ornithine metabolism
1. Ornithine racemase (ORNR)
   Ornithine <-> D-ornithinium(1+)  (cytosol)
   Genes: SPAB_RS02390 or SPAB_RS20090

Oxalate metabolism
1. Oxalate:CoA ligase (AMP-forming) (OXACOAL), EC 6.2.1.8
   ATP + Coenzyme A + proton + oxalate(2-) <-> AMP + oxalyl-CoA + Diphosphate  (cytosol)
   Genes: SPAB_RS04475

Cyanoamino acid metabolism
1. (Z)-phenylacetaldehyde-oxime hydro-lyase (PACALDOHL)
   (Z)-Phenylacetaldehyde oxime <-> Benzyl cyanide + Water  (cytosol)
   Genes: SPAB_RS21310 or SPAB_RS05800

Aminophosphonate metabolism
1. phosphonoacetaldehyde hydrolase (PACTH), EC 3.11.1.1
   Water + Phosphonoacetaldehyde -> Acetaldehyde + hydrogenphosphate  (cytosol)
   Genes: WP_012219071.1 or SPAB_RS12860

CoA catabolism
1. (R)-Pantetheine Amidohydrolase (PNTEH), EC 3.5.1.92
   Water + pantetheine -> cysteaminium + (R)-Pantothenate  (cytosol)
   Genes: SPAB_RS08310 or WP_000368456.1
2. ATP:Pantothenate 4-Phosphotransferase (r0679), EC 2.7.1.33
   N-[(R)-pantothenoyl]-L-cysteinate + ATP <-> N-((R)-4-Phosphopantothenoyl)-L-cysteine + ADP + proton  (cytosol)
   Genes: SPAB_RS20860

Lipoate metabolism
1. RE1944 (RE1944C), EC 2.3.1.65
   ATP + Lipoate <-> lipoyl-AMP(1-) + Diphosphate  (cytosol)
   Genes: SPAB_RS23475 or SPAB_RS23480

Phosphatidylinositol phosphate metabolism
1. RE3270C
   Water + 1-phosphatidyl-1D-myo-inositol 3-phosphate(3-) <-> 1-phosphatidyl-1D-myo-inositol(1-) + hydrogenphosphate  (cytosol)
   Genes: WP_000106854.1

Carbon fixation in photosynthetic organisms
1. Sedoheptulose 1,7-bisphosphate 1-phosphohydrolase (S17BPH)
   Water + Sedoheptulose 1,7-bisphosphate -> hydrogenphosphate + Sedoheptulose 7-phosphate  (cytosol)
   Genes: SPAB_RS03975

Isoquinoline alkaloid biosynthesis
1. S-Adenosyl-L-methionine:unsaturated-phospholipid methyltransferase (SALMMT)
   S-Adenosyl-L-methionine + Phospholipid olefinic fatty acid <-> S-Adenosyl-L-homocysteine + proton + Phospholipid methylene fatty acid  (cytosol)
   Genes: SPAB_RS20030

Bile acid synthesis
1. Alcohol Dehydrogenase Bile Acid Biosynthesis (r0739)
   Nicotinamide adenine dinucleotide + 5beta-cholestane-3alpha,7alpha,26-triol <-> proton + Nicotinamide adenine dinucleotide - reduced + 3alpha,7alpha-dihydroxy-5beta-cholestan-26-al  (cytosol)
   Genes: SPAB_RS07010 or WP_000152563.1 or SPAB_RS23040 or WP_000864924.1 or SPAB_RS06070 or SPAB_RS10915